A KEGG organism pathway
Organism: Columba livia (rock pigeon) (Eukaryotes > Animals > Birds > other Neoaves) (part 7 of 12)
The steps and any description are KEGG's general ones. This genome's genes are matched to them by orthology.

Further reactions:
  CoA <=> Acyl-carrier protein. CoA + Apo-[acyl-carrier protein] <=> Adenosine 3',5'-bisphosphate + Acyl-carrier protein (R01625, EC 2.7.8.-). Catalysed by 4'-phosphopantetheinyl transferase: AASDHPPT (102097327).
  Pantetheine 4'-phosphate <=> Dephospho-CoA. Dephospho-CoA + H2O <=> Pantetheine 4'-phosphate + AMP (R03036, EC 3.6.1.9). Catalysed by ectonucleotide pyrophosphatase/phosphodiesterase family member 1/3: ENPP3 (102092189), ENPP1 (102092374).
  Acetyl-CoA <=> Malonyl-CoA. Malonyl-CoA <=> Acetyl-CoA + CO2 (R00233, EC 4.1.1.9). Catalysed by malonyl-CoA decarboxylase: MLYCD (102095391).
  Malonyl-CoA <=> Very-long-chain 3-oxoacyl-CoA. Very-long-chain acyl-CoA + Malonyl-CoA <=> Very-long-chain 3-oxoacyl-CoA + CO2 + CoA (R10825, EC 2.3.1.199). Catalysed by elongation of very long chain fatty acids protein 6: ELOVL6; elongation of very long chain fatty acids protein 2: ELOVL2 (102096454); elongation of very long chain fatty acids protein 5: ELOVL5 (102093572); elongation of very long chain fatty acids protein 1: ELOVL1 (102091789); elongation of very long chain fatty acids protein 4: 102095164, ELOVL4 (102097944); elongation of very long chain fatty acids protein 7: ELOVL7 (102096235).
  Acetoacetyl-CoA <=> Acetoacetate. Succinyl-CoA + Acetoacetate <=> Succinate + Acetoacetyl-CoA (R00410, EC 2.8.3.5). Catalysed by 3-oxoacid CoA-transferase: OXCT1 (102089756).
  Acetoacetyl-CoA <=> Acetoacetate. ATP + Acetoacetate + CoA <=> AMP + Diphosphate + Acetoacetyl-CoA (R01357, EC 6.2.1.16). Catalysed by acetoacetyl-CoA synthetase: AACS (102090816).
  Cholesterol <=> Cholesterol sulfate. Cholesterol + Sulfate <=> Cholesterol sulfate + H2O (R08941, EC 3.1.6.2). Catalysed by steryl-sulfatase: STS (102091366).
  Cholesterol <=> 7-Dehydrocholesterol. Cholesterol + Oxygen + NADH + H+ <=> 7-Dehydrocholesterol + NAD+ + 2 H2O (R11007, EC 1.14.19.21). Catalysed by cholesterol 7-desaturase: 102098254.
  Cholesterol <=> 7-Dehydrocholesterol. Cholesterol + Oxygen + NADPH + H+ <=> 7-Dehydrocholesterol + NADP+ + 2 H2O (R11008, EC 1.14.19.21). Catalysed by cholesterol 7-desaturase: 102098254.
  3alpha,7alpha-Dihydroxy-5beta-cholestane <=> 3alpha,7alpha,12alpha-Trihydroxy-5beta-cholestane. 3alpha,7alpha-Dihydroxy-5beta-cholestane + [Reduced NADPH---hemoprotein reductase] + Oxygen <=> 3alpha,7alpha,12alpha-Trihydroxy-5beta-cholestane + [Oxidized NADPH---hemoprotein reductase] + H2O (R07204, EC 1.14.14.139). Catalysed by sterol 12-alpha-hydroxylase: 102083443.
  Episterol <=> 5,7,24(28)-Ergostatrienol. Episterol + 2 Ferrocytochrome b5 + Oxygen + 2 H+ <=> 5,7,24(28)-Ergostatrienol + 2 Ferricytochrome b5 + 2 H2O (R07505). Catalysed by Delta7-sterol 5-desaturase: SC5D.
  24-Methylenecholesterol <=> 24-epi-Campesterol. 24-Methylenecholesterol + NADPH + H+ <=> 24-epi-Campesterol + NADP+ (R11096, EC 1.3.1.-). Catalysed by Delta24-sterol reductase: DHCR24.
  beta-Alanine <=> beta-Alanyl-L-lysine. ATP + L-Lysine + beta-Alanine <=> ADP + Orthophosphate + beta-Alanyl-L-lysine (R00910, EC 6.3.2.11). Catalysed by carnosine synthase: CARNS1 (102090970).
  beta-Alanine <=> Carnosine. ATP + L-Histidine + beta-Alanine <=> ADP + Orthophosphate + Carnosine (R01164, EC 6.3.2.11). Catalysed by carnosine synthase: CARNS1.
  Carnosine <=> beta-Alanyl-N(pi)-methyl-L-histidine. S-Adenosyl-L-methionine + Carnosine <=> S-Adenosyl-L-homocysteine + beta-Alanyl-N(pi)-methyl-L-histidine (R02144, EC 2.1.1.22). Catalysed by carnosine N-methyltransferase: NMRK1 (102095931); carnosine N-methyltransferase: 102087172.
  beta-Alanine <=> Carnosine. Carnosine + H2O <=> beta-Alanine + L-Histidine (R01166, EC 3.4.13.18, 3.4.13.20). Catalysed by beta-Ala-His dipeptidase: 102095516; cytosolic nonspecific dipeptidase: CNDP2 (102092467).
  beta-Alanine + N(pi)-Methyl-L-histidine <=> beta-Alanyl-N(pi)-methyl-L-histidine. ATP + N(pi)-Methyl-L-histidine + beta-Alanine <=> ADP + Orthophosphate + beta-Alanyl-N(pi)-methyl-L-histidine (R03286, EC 6.3.2.11). Catalysed by carnosine synthase: CARNS1.
  beta-Alanine + N(pi)-Methyl-L-histidine <=> beta-Alanyl-N(pi)-methyl-L-histidine. beta-Alanyl-N(pi)-methyl-L-histidine + H2O <=> beta-Alanine + N(pi)-Methyl-L-histidine (R03288, EC 3.4.13.20). Catalysed by beta-Ala-His dipeptidase: 102095516.
  3-Oxopropanoate <=> beta-Alanine. beta-Alanine + 2-Oxoglutarate <=> 3-Oxopropanoate + L-Glutamate (R00908, EC 2.6.1.19). Catalysed by 4-aminobutyrate aminotransferase / (S)-3-amino-2-methylpropionate transaminase: ABAT.
  Propanoyl-CoA <=> (S)-Methylmalonyl-CoA. (S)-Methylmalonyl-CoA <=> Propanoyl-CoA + CO2 (R00923, EC 4.1.1.-). Catalysed by ethylmalonyl-CoA/methylmalonyl-CoA decarboxylase: ECHDC1 (102084911).
  Methylmalonate <=> (R)-Methylmalonyl-CoA. Methylmalonate + CoA + ATP <=> (R)-Methylmalonyl-CoA + AMP + Diphosphate (R03383, EC 6.2.1.-). Catalysed by malonyl-CoA/methylmalonyl-CoA synthetase: ACSF3 (102096424).
  Propanoyl-CoA <=> 2-Methylacetoacetyl-CoA. Propanoyl-CoA + Acetyl-CoA <=> CoA + 2-Methylacetoacetyl-CoA (R00927, EC 2.3.1.16). Catalysed by acetyl-CoA acyltransferase 2: ACAA2; acetyl-CoA acyltransferase: HADHB; acetyl-CoA acyltransferase 1: ACAA1.
  Propanoyl-CoA <=> Enzyme N6-(S-propyldihydrolipoyl)lysine. Propanoyl-CoA + Enzyme N6-(dihydrolipoyl)lysine <=> CoA + Enzyme N6-(S-propyldihydrolipoyl)lysine (R10998, EC 2.3.1.168). Catalysed by 2-oxoisovalerate dehydrogenase E2 component (dihydrolipoyl transacylase): DBT.
  L-Glutamate <=> L-Glutamine. L-Glutamine + H2O <=> L-Glutamate + Ammonia (R00256, EC 3.5.1.2, 6.3.5.5). Catalysed by glutaminase: GLS (102093189); carbamoyl-phosphate synthase / aspartate carbamoyltransferase / dihydroorotase: CAD.
  2-Oxoglutaramate <=> 2-Oxoglutarate. 2-Oxoglutaramate + H2O <=> 2-Oxoglutarate + Ammonia (R00269, EC 3.5.1.3). Catalysed by omega-amidase: NIT2 (102090002).
  L-Glutamate <=> (S)-1-Pyrroline-5-carboxylate. (S)-1-Pyrroline-5-carboxylate + NAD+ + 2 H2O <=> L-Glutamate + NADH + H+ (R00707, EC 1.2.1.88). Catalysed by 1-pyrroline-5-carboxylate dehydrogenase: ALDH4A1.
  2-Oxoglutarate <=> L-Glutamate. L-Glutamate + NAD+ + H2O <=> 2-Oxoglutarate + Ammonia + NADH + H+ (R00243, EC 1.4.1.3). Catalysed by glutamate dehydrogenase (NAD(P)+): 102085974, GLUD1.
  Glycine + 2-Oxoglutarate <=> Glyoxylate + L-Glutamate. Glycine + H2O + Oxygen <=> Glyoxylate + Ammonia + Hydrogen peroxide (R00366, EC 1.4.3.3). Catalysed by D-amino-acid oxidase: DAO (102098809).
  Glyoxylate <=> Glycolate. Glycolate + NADP+ <=> Glyoxylate + NADPH + H+ (R00465, EC 1.1.1.79). Catalysed by glyoxylate/hydroxypyruvate reductase: GRHPR.
  Glyoxylate <=> (4R)-4-Hydroxy-2-oxoglutarate. (4R)-4-Hydroxy-2-oxoglutarate <=> Pyruvate + Glyoxylate (R00471, EC 4.1.3.16). Catalysed by 4-hydroxy-2-oxoglutarate aldolase: HOGA1 (102097409).
  (4R)-4-Hydroxy-2-oxoglutarate <=> L-erythro-4-Hydroxyglutamate. L-erythro-4-Hydroxyglutamate + 2-Oxoglutarate <=> (4R)-4-Hydroxy-2-oxoglutarate + L-Glutamate (R05052, EC 2.6.1.1). Catalysed by aspartate aminotransferase, cytoplasmic: GOT1; aspartate aminotransferase, mitochondrial: GOT2.
  L-erythro-4-Hydroxyglutamate <=> L-1-Pyrroline-3-hydroxy-5-carboxylate. L-1-Pyrroline-3-hydroxy-5-carboxylate + NAD+ + 2 H2O <=> L-erythro-4-Hydroxyglutamate + NADH + H+ (R04444, EC 1.2.1.88). Catalysed by 1-pyrroline-5-carboxylate dehydrogenase: ALDH4A1.
  L-erythro-4-Hydroxyglutamate <=> L-1-Pyrroline-3-hydroxy-5-carboxylate. L-1-Pyrroline-3-hydroxy-5-carboxylate + NADP+ + 2 H2O <=> L-erythro-4-Hydroxyglutamate + NADPH + H+ (R04445, EC 1.2.1.88). Catalysed by 1-pyrroline-5-carboxylate dehydrogenase: ALDH4A1.
  L-erythro-4-Hydroxyglutamate <=> L-4-Hydroxyglutamate semialdehyde. L-erythro-4-Hydroxyglutamate + NADH + H+ <=> L-4-Hydroxyglutamate semialdehyde + NAD+ + H2O (R05051, EC 1.2.1.88). Catalysed by 1-pyrroline-5-carboxylate dehydrogenase: ALDH4A1.
  L-Serine + Glyoxylate <=> Glycine + Hydroxypyruvate. L-Serine + Pyruvate <=> Hydroxypyruvate + L-Alanine (R00585, EC 2.6.1.51). Catalysed by alanine-glyoxylate transaminase / serine-glyoxylate transaminase / serine-pyruvate transaminase: AGXT.
  Pyridoxine <=> Pyridoxine phosphate. ATP + Pyridoxine <=> ADP + Pyridoxine phosphate (R01909, EC 2.7.1.35). Catalysed by pyridoxine kinase: PDXK (102085488).
  Pyridoxine <=> Pyridoxine phosphate. Pyridoxine + Orthophosphate <=> Pyridoxine phosphate + H2O (R01911, EC 3.1.3.74). Catalysed by pyridoxal phosphatase: PDXP (102098989); pyridoxal phosphate phosphatase PHOSPHO2: PHOSPHO2 (102095123).
  Hydroxypyruvate <=> 2-Hydroxy-3-oxopropanoate (R01394, EC 5.3.1.22). Catalysed by hydroxypyruvate isomerase: HYI (102091418).
  Glycine <=> L-2-Amino-3-oxobutanoic acid. Acetyl-CoA + Glycine <=> CoA + L-2-Amino-3-oxobutanoic acid (R00371, EC 2.3.1.29). Catalysed by glycine C-acetyltransferase: GCAT (102094565).
  Glycine <=> L-Threonine. L-Threonine <=> Glycine + Acetaldehyde (R00751, EC 4.1.2.48). Catalysed by threonine aldolase: 106145842.
  L-Threonine <=> L-2-Amino-3-oxobutanoic acid. L-Threonine + NAD+ <=> L-2-Amino-3-oxobutanoic acid + NADH + H+ (R01465, EC 1.1.1.103). Catalysed by threonine 3-dehydrogenase: 102092479.
  L-Aspartate <=> N-Acetyl-L-aspartate. Acetyl-CoA + L-Aspartate <=> CoA + N-Acetyl-L-aspartate (R00487, EC 2.3.1.17). Catalysed by aspartate N-acetyltransferase: ASPNAT (102094826).
  L-Aspartate <=> N-Acetyl-L-aspartate. N-Acetyl-L-aspartate + H2O <=> Acetate + L-Aspartate (R00488, EC 3.5.1.15). Catalysed by aspartoacylase: ASPA (102084088).
  D-Aspartate <=> Oxaloacetate. D-Aspartate + H2O + Oxygen <=> Oxaloacetate + Ammonia + Hydrogen peroxide (R00359, EC 1.4.3.1). Catalysed by D-aspartate oxidase: DDO (102094376).
  Acetate <=> Acetyl-CoA. Acetyl-CoA + H2O <=> CoA + Acetate (R00227, EC 3.1.2.1). Catalysed by acetyl-CoA hydrolase: ACOT12 (102092439).
  Acetate <=> Acetyl adenylate. ATP + Acetate <=> Diphosphate + Acetyl adenylate (R00316, EC 6.2.1.1). Catalysed by acetyl-CoA synthetase: 102085206, ACSS2, ACSS1.
  Acetyl adenylate <=> Acetyl-CoA. Acetyl adenylate + CoA <=> AMP + Acetyl-CoA (R00236, EC 6.2.1.1). Catalysed by acetyl-CoA synthetase: 102085206, ACSS2, ACSS1.
  Acetaldehyde <=> Acetate. Acetaldehyde + NAD+ + H2O <=> Acetate + NADH + H+ (R00710, EC 1.2.1.3). Catalysed by aldehyde dehydrogenase (NAD+): 102085205, 102085381, ALDH2; aldehyde dehydrogenase family 9 member A1: ALDH9A1; aldehyde dehydrogenase family 7 member A1: ALDH7A1.
  Acetaldehyde <=> Acetate. Acetaldehyde + NADP+ + H2O <=> Acetate + NADPH + H+ (R00711, EC 1.2.1.5). Catalysed by aldehyde dehydrogenase (NAD(P)+): ALDH3B1.
  Pyruvate <=> (R)-Lactate. (R)-Lactate + 2 Ferricytochrome c <=> Pyruvate + 2 Ferrocytochrome c + 2 H+ (R00197, EC 1.1.2.4). Catalysed by D-lactate dehydrogenase (cytochrome): LDHD (102083613).
  Acetyl phosphate <=> Acetate. Acetyl phosphate + H2O <=> Acetate + Orthophosphate (R00317, EC 3.6.1.7). Catalysed by acylphosphatase: ACYP2 (102087367), ACYP1 (110358716).
  Pyruvate <=> Acetyl-CoA. Pyruvate + CoA + NAD+ <=> Acetyl-CoA + CO2 + NADH + H+ (R00209, EC 1.2.1.104). Catalysed by pyruvate dehydrogenase E1 component subunit alpha: PDHA1 (102087787); pyruvate dehydrogenase E1 component subunit beta: PDHB (102084295); dihydrolipoyl dehydrogenase: DLD; pyruvate dehydrogenase E2 component (dihydrolipoyllysine-residue acetyltransferase): DLAT (102089430).
  Pyruvate <=> (S)-Lactate. (S)-Lactate + NAD+ <=> Pyruvate + NADH + H+ (R00703, EC 1.1.1.27). Catalysed by L-lactate dehydrogenase: 102094366, 102094671, 102094829.
  Pyruvate <=> L-Cysteine. L-Cysteine + H2O <=> Hydrogen sulfide + Pyruvate + Ammonia (R00782, EC 4.4.1.1, 4.4.1.13). Catalysed by kynurenine---oxoglutarate transaminase / cysteine-S-conjugate beta-lyase / glutamine---phenylpyruvate transaminase: KYAT3, KYAT1; cystathionine gamma-lyase: CTH.
  L-Cystine <=> Thiocysteine. L-Cystine + H2O <=> Pyruvate + Ammonia + Thiocysteine (R02408, EC 4.4.1.1, 4.4.1.13). Catalysed by kynurenine---oxoglutarate transaminase / cysteine-S-conjugate beta-lyase / glutamine---phenylpyruvate transaminase: KYAT3, KYAT1; cystathionine gamma-lyase: CTH.
  L-Cysteate <=> 3-Sulfopyruvate. L-Cysteate + 2-Oxoglutarate <=> 3-Sulfopyruvate + L-Glutamate (R02433, EC 2.6.1.1). Catalysed by aspartate aminotransferase, cytoplasmic: GOT1; aspartate aminotransferase, mitochondrial: GOT2.
  Pyruvate <=> Mercaptopyruvate. Mercaptopyruvate + Thioredoxin <=> Hydrogen sulfide + Pyruvate + Thioredoxin disulfide (R03105, EC 2.8.1.2). Catalysed by thiosulfate/3-mercaptopyruvate sulfurtransferase: MPST (102090988), 102098266.
  Mercaptopyruvate <=> L-Cysteine. L-Cysteine + 2-Oxoglutarate <=> Mercaptopyruvate + L-Glutamate (R00895, EC 2.6.1.3). Catalysed by cysteine transaminase: CISD1 (102098116).
  3-Sulfinylpyruvate <=> 3-Sulfino-L-alanine. 3-Sulfino-L-alanine + 2-Oxoglutarate <=> 3-Sulfinylpyruvate + L-Glutamate (R02619, EC 2.6.1.1). Catalysed by aspartate aminotransferase, cytoplasmic: GOT1; aspartate aminotransferase, mitochondrial: GOT2.
  3-Sulfino-L-alanine <=> L-Cysteine. L-Cysteine + Oxygen <=> 3-Sulfino-L-alanine (R00893, EC 1.13.11.20). Catalysed by cysteine dioxygenase: CDO1 (102083674).
  L-Cysteine + [Enzyme]-cysteine <=> [Enzyme]-S-sulfanylcysteine. [Enzyme]-cysteine + L-Cysteine <=> [Enzyme]-S-sulfanylcysteine + L-Alanine (R07460, EC 2.8.1.7). Catalysed by cysteine desulfurase: NFS1 (102087129).
  3-Sulfino-L-alanine <=> Hypotaurine. 3-Sulfino-L-alanine <=> Hypotaurine + CO2 (R02466, EC 4.1.1.15, 4.1.1.29). Catalysed by glutamate decarboxylase: GAD2, GAD1; sulfinoalanine decarboxylase / aspartate 1-decarboxylase: GADL1.
  Taurine <=> L-Cysteate. L-Cysteate <=> Taurine + CO2 (R01682, EC 4.1.1.15, 4.1.1.29). Catalysed by glutamate decarboxylase: GAD2, GAD1; sulfinoalanine decarboxylase / aspartate 1-decarboxylase: GADL1.
  Hypotaurine <=> Taurine. Hypotaurine + NADPH + H+ + Oxygen <=> Taurine + NADP+ + H2O (R12959, EC 1.8.1.-). Catalysed by dimethylaniline monooxygenase (N-oxide forming) / hypotaurine monooxygenase: FMO4 (102083528), 102096840, FMO1 (102098872), 106145638.
  Mercaptopyruvate <=> L-Cysteine. L-Cysteine + 2-Oxoglutarate <=> Mercaptopyruvate + Glutamate (R00896, EC 2.6.1.1). Catalysed by aspartate aminotransferase, cytoplasmic: GOT1; aspartate aminotransferase, mitochondrial: GOT2.
  Phosphoenolpyruvate <=> Pyruvate. Nucleoside triphosphate + Pyruvate <=> NDP + Phosphoenolpyruvate (R02320, EC 2.7.1.40). Catalysed by pyruvate kinase: PKM.
  Oxaloacetate <=> L-Aspartate. L-Aspartate + H2O + Oxygen <=> Oxaloacetate + Ammonia + Hydrogen peroxide (R00357, EC 1.4.3.2). Catalysed by L-amino-acid oxidase: IL4I1.
  2-Oxoglutarate <=> Succinyl-CoA. 2-Oxoglutarate + CoA + NAD+ <=> Succinyl-CoA + CO2 + NADH + H+ (R08549, EC 1.2.1.105). Catalysed by 2-oxoglutarate dehydrogenase E1 component: OGDH, OGDHL; dihydrolipoyl dehydrogenase: DLD; 2-oxoglutarate dehydrogenase E2 component (dihydrolipoamide succinyltransferase): DLST.
  D-Glutamate <=> D-Glutamine. D-Glutamine + H2O <=> D-Glutamate + Ammonia (R01579, EC 3.5.1.2). Catalysed by glutaminase: GLS.
  D-Glutamate <=> 5-Oxo-D-proline. D-Glutamate <=> 5-Oxo-D-proline + H2O (R01583, EC 4.2.1.48). Catalysed by D-glutamate cyclase: DGLUCY (102096431).
  trans,trans-Farnesyl diphosphate <=> Squalene. 2 trans,trans-Farnesyl diphosphate + NADPH + H+ <=> Squalene + 2 Diphosphate + NADP+ (R06223, EC 2.5.1.21). Catalysed by farnesyl-diphosphate farnesyltransferase: FDFT1.
  Lanosterol <=> 4,4-Dimethyl-5alpha-cholesta-8,14,24-trien-3beta-ol. Lanosterol + 6 Reduced ferredoxin + 6 H+ + 3 Oxygen <=> 4,4-Dimethyl-5alpha-cholesta-8,14,24-trien-3beta-ol + Formate + 6 Oxidized ferredoxin + 4 H2O (R12323, EC 1.14.15.36). Catalysed by sterol 14alpha-demethylase: 102092834.
  Desmosterol <=> Cholesterol. Cholesterol + NADP+ <=> Desmosterol + H+ + NADPH (R01457, EC 1.3.1.72). Catalysed by Delta24-sterol reductase: DHCR24.
  7-Dehydrodesmosterol <=> 7-Dehydrocholesterol. 7-Dehydrodesmosterol + NADPH + H+ <=> 7-Dehydrocholesterol + NADP+ (R07507, EC 1.3.1.72). Catalysed by Delta24-sterol reductase: DHCR24.
  Lathosterol <=> 5alpha-Cholesta-7,24-dien-3beta-ol. Lathosterol + NADP+ <=> 5alpha-Cholesta-7,24-dien-3beta-ol + NADPH + H+ (R05703, EC 1.3.1.72). Catalysed by Delta24-sterol reductase: DHCR24.
  2-Methylpropanoyl-CoA <=> 2-Methylprop-2-enoyl-CoA. 2-Methylpropanoyl-CoA + Acceptor <=> 2-Methylprop-2-enoyl-CoA + Reduced acceptor (R02661, EC 1.3.8.1, 1.3.8.5, 1.3.8.7, 1.3.99.-). Catalysed by butyryl-CoA dehydrogenase: ACADS; acyl-CoA dehydrogenase: ACADM; short-chain 2-methylacyl-CoA dehydrogenase: ACADSB; isobutyryl-CoA dehydrogenase: ACAD8 (102086923).
  2-Methylprop-2-enoyl-CoA <=> (S)-3-Hydroxyisobutyryl-CoA. 2-Methylprop-2-enoyl-CoA + H2O <=> (S)-3-Hydroxyisobutyryl-CoA (R04224, EC 4.2.1.17). Catalysed by enoyl-CoA hydratase: ECHS1; enoyl-CoA hydratase / 3-hydroxyacyl-CoA dehydrogenase / 3,2-trans-enoyl-CoA isomerase: EHHADH; enoyl-CoA hydratase / long-chain 3-hydroxyacyl-CoA dehydrogenase: HADHA.
  (S)-3-Hydroxyisobutyryl-CoA <=> (S)-3-Hydroxyisobutyrate. (S)-3-Hydroxyisobutyryl-CoA + H2O <=> CoA + (S)-3-Hydroxyisobutyrate (R05064, EC 3.1.2.4). Catalysed by 3-hydroxyisobutyryl-CoA hydrolase: HIBCH.
  (S)-3-Hydroxyisobutyrate <=> (S)-Methylmalonate semialdehyde. (S)-3-Hydroxyisobutyrate + NAD+ <=> (S)-Methylmalonate semialdehyde + NADH + H+ (R05066, EC 1.1.1.31). Catalysed by 3-hydroxyisobutyrate dehydrogenase: HIBADH (102088406).
  (S)-Methylmalonate semialdehyde <=> Propanoyl-CoA. (S)-Methylmalonate semialdehyde + CoA + NAD+ <=> Propanoyl-CoA + CO2 + NADH + H+ (R00935, EC 1.2.1.27). Catalysed by malonate-semialdehyde dehydrogenase (acetylating) / methylmalonate-semialdehyde dehydrogenase: ALDH6A1.
  (S)-Methylmalonate semialdehyde <=> Methylmalonate. (S)-Methylmalonate semialdehyde + NAD+ + H2O <=> Methylmalonate + NADH + H+ (R03869, EC 1.2.1.3). Catalysed by aldehyde dehydrogenase (NAD+): 102085205, 102085381, ALDH2; aldehyde dehydrogenase family 9 member A1: ALDH9A1; aldehyde dehydrogenase family 7 member A1: ALDH7A1.
  (S)-Methylmalonate semialdehyde <=> Methylmalonate. Methylmalonate + Hydrogen peroxide <=> (S)-Methylmalonate semialdehyde + Oxygen + H2O (R03871, EC 1.2.3.1). Catalysed by aldehyde oxidase: AOX1.
  (S)-Methylmalonate semialdehyde <=> L-3-Aminoisobutanoate. L-3-Aminoisobutanoate + 2-Oxoglutarate <=> (S)-Methylmalonate semialdehyde + L-Glutamate (R04188, EC 2.6.1.22). Catalysed by 4-aminobutyrate aminotransferase / (S)-3-amino-2-methylpropionate transaminase: ABAT.
  2-Methylpropanoyl-CoA <=> [Dihydrolipoyllysine-residue (2-methylpropanoyl)transferase] S-(2-methylpropanoyl)dihydrolipoyllysine. 2-Methylpropanoyl-CoA + Enzyme N6-(dihydrolipoyl)lysine <=> CoA + [Dihydrolipoyllysine-residue (2-methylpropanoyl)transferase] S-(2-methylpropanoyl)dihydrolipoyllysine (R02662, EC 2.3.1.168). Catalysed by 2-oxoisovalerate dehydrogenase E2 component (dihydrolipoyl transacylase): DBT.
  (9Z,12Z,15Z)-Octadecatrienoic acid <=> Phosphatidylcholine. Phosphatidylcholine + H2O <=> 1-Acyl-sn-glycero-3-phosphocholine + (9Z,12Z,15Z)-Octadecatrienoic acid (R07859, EC 3.1.1.4). Catalysed by secretory phospholipase A2: PLA2G1B (102084025), PLA2G10 (102087346), 102089315, PLA2G12A (102092621), 102094603, 102095909, PLA2G12B (102096918); phospholipase B1, membrane-associated: PLB1 (102089442); cytosolic phospholipase A2: 102083415, 102083603, 102083779, 102083959, 102084148, PLA2G4A (102089078), 102094352, PLA2G4F (102094527), 102098523; calcium-independent phospholipase A2: PLA2G6 (102095923).
  Phosphatidylcholine <=> Phosphatidate. Phosphatidylcholine + H2O <=> Phosphatidate + Choline (R01310, EC 3.1.4.4). Catalysed by phospholipase D1/2: PLD1 (102090500); phospholipase D3/4: PLD3 (102087981), PLD4 (102094596).
  Phosphatidylcholine <=> Phosphatidylserine. Phosphatidylcholine + L-Serine <=> Phosphatidylserine + Choline (R07377). Catalysed by phosphatidylserine synthase 1: PTDSS1 (102093360).
  Phenylpyruvate <=> 2-Hydroxyphenylacetate. Phenylpyruvate + Oxygen <=> 2-Hydroxyphenylacetate + CO2 (R01372, EC 1.13.11.27). Catalysed by 4-hydroxyphenylpyruvate dioxygenase: HPD.
  Phenylpyruvate <=> 2-Hydroxy-3-phenylpropenoate (R01378, EC 5.3.2.1). Catalysed by phenylpyruvate tautomerase: 102092102, MIF (110359817).
  L-Phenylalanine <=> Phenylpyruvate. L-Phenylalanine + H2O + Oxygen <=> Phenylpyruvate + Ammonia + Hydrogen peroxide (R00689, EC 1.4.3.2). Catalysed by L-amino-acid oxidase: IL4I1.
  Phenylacetic acid <=> Phenylacetaldehyde. Phenylacetaldehyde + NAD+ + H2O <=> Phenylacetic acid + NADH + H+ (R02536, EC 1.2.1.5). Catalysed by aldehyde dehydrogenase (NAD(P)+): ALDH3B1.
  Phenylacetic acid <=> Phenylacetaldehyde. Phenylacetaldehyde + NADP+ + H2O <=> Phenylacetic acid + NADPH + H+ (R02537, EC 1.2.1.5). Catalysed by aldehyde dehydrogenase (NAD(P)+): ALDH3B1.
  3-Fumarylpyruvate <=> Fumarate + Pyruvate. 3-Fumarylpyruvate + H2O <=> Fumarate + Pyruvate (R01085, EC 3.7.1.5). Catalysed by acylpyruvate hydrolase: FAHD1 (102093257).
  Gentisate aldehyde <=> 2,5-Dihydroxybenzoate. 2,5-Dihydroxybenzoate + Hydrogen peroxide <=> Gentisate aldehyde + Oxygen + H2O (R02657, EC 1.2.3.1). Catalysed by aldehyde oxidase: AOX1.
  L-Phenylalanine <=> Phenethylamine. L-Phenylalanine <=> Phenethylamine + CO2 (R00699, EC 4.1.1.28). Catalysed by aromatic-L-amino-acid/L-tryptophan decarboxylase: 102084038, 102098903.
  L-Phenylalanine <=> L-Tyrosine. Tetrahydrobiopterin + L-Phenylalanine + Oxygen <=> Dihydrobiopterin + L-Tyrosine + H2O (R01795, EC 1.14.16.1). Catalysed by phenylalanine-4-hydroxylase: PAH (102092338).
  L-Tyrosine + 3,4-Dihydroxy-L-phenylalanine <=> Dopaquinone. 3,4-Dihydroxy-L-phenylalanine + L-Tyrosine + Oxygen <=> Dopaquinone + 3,4-Dihydroxy-L-phenylalanine + H2O (R02078, EC 1.14.18.1). Catalysed by tyrosinase: TYR.
  3-(4-Hydroxyphenyl)pyruvate <=> 2-Hydroxy-3-(4-hydroxyphenyl)propenoate (R03342, EC 5.3.2.1). Catalysed by phenylpyruvate tautomerase: 102092102, MIF.
  4-Hydroxyphenylacetaldehyde <=> 4-Hydroxyphenylacetate. 4-Hydroxyphenylacetaldehyde + NAD+ + H2O <=> 4-Hydroxyphenylacetate + NADH + H+ (R02695, EC 1.2.1.5). Catalysed by aldehyde dehydrogenase (NAD(P)+): ALDH3B1.
  4-Hydroxyphenylacetaldehyde <=> 4-Hydroxyphenylacetate. 4-Hydroxyphenylacetaldehyde + NADP+ + H2O <=> 4-Hydroxyphenylacetate + NADPH + H+ (R02697, EC 1.2.1.5). Catalysed by aldehyde dehydrogenase (NAD(P)+): ALDH3B1.
  Mandelonitrile <=> Prunasin. Prunasin + H2O <=> Mandelonitrile + D-Glucose (R02558, EC 3.2.1.21). Catalysed by beta-glucosidase: 102087234; beta-glucosidase: 102086284.
  Prunasin <=> Amygdalin. Prunasin + D-Glucose <=> Amygdalin + H2O (R02985, EC 3.2.1.21). Catalysed by beta-glucosidase: 102087234; beta-glucosidase: 102086284.
  Quercetin <=> Isoquercitrin. Isoquercitrin + H2O <=> Quercetin + beta-D-Glucose (R13065, EC 3.2.1.21). Catalysed by beta-glucosidase: 102087234; beta-glucosidase: 102086284.
  4-Coumaryl alcohol <=> p-Hydroxyphenyl lignin (R04007, EC 1.11.1.7). Catalysed by peroxiredoxin 6: PRDX6 (102097376).
  Coniferyl alcohol <=> Guaiacyl lignin (R02596, EC 1.11.1.7). Catalysed by peroxiredoxin 6: PRDX6.
  Sinapyl alcohol <=> Syringyl lignin (R03919, EC 1.11.1.7). Catalysed by peroxiredoxin 6: PRDX6.
  cis-Aconitate <=> Itaconate. cis-Aconitate <=> Itaconate + CO2 (R02243, EC 4.1.1.6). Catalysed by aconitate decarboxylase: ACOD1 (102094294), 102098383.
  Citrate <=> beta-Citryl-L-glutamate. ATP + Citrate + L-Glutamate <=> ADP + Orthophosphate + beta-Citryl-L-glutamate (R10677, EC 6.3.1.17). Catalysed by beta-citrylglutamate/N-acetylaspartylglutamate synthase: RIMKLB (102098362).
  3-Phospho-D-glyceroyl phosphate <=> 2,3-Bisphospho-D-glycerate (R01662, EC 5.4.2.4). Catalysed by bisphosphoglycerate/phosphoglycerate mutase: BPGM.
  2,3-Bisphospho-D-glycerate <=> 3-Phospho-D-glycerate. 2,3-Bisphospho-D-glycerate + Protein histidine <=> 3-Phospho-D-glycerate + Protein N(tau)-phospho-L-histidine (R01516, EC 5.4.2.11). Catalysed by bisphosphoglycerate/phosphoglycerate mutase: BPGM.
  2,3-Bisphospho-D-glycerate <=> 2-Phospho-D-glycerate. 2,3-Bisphospho-D-glycerate + H2O <=> 2-Phospho-D-glycerate + Orthophosphate (R09532, EC 3.1.3.80). Catalysed by multiple inositol-polyphosphate phosphatase / 2,3-bisphosphoglycerate 3-phosphatase: MINPP1 (102099022).
  D-Ribulose 5-phosphate <=> D-Ribulose. ATP + D-Ribulose <=> ADP + D-Ribulose 5-phosphate (R01526, EC 2.7.1.47). Catalysed by D-ribulokinase: FGGY (102092814).
  GTP <=> GMP. GTP + H2O <=> GMP + Diphosphate (R00426, EC 3.6.1.9). Catalysed by ectonucleotide pyrophosphatase/phosphodiesterase family member 1/3: ENPP3, ENPP1.
  GMP <=> GDP. GDP + H2O <=> GMP + Orthophosphate (R00328, EC 3.6.1.5, 3.6.1.6). Catalysed by apyrase: 102083509, 102083693, ENTPD1, ENTPD8, ENTPD3; ectonucleoside triphosphate diphosphohydrolase 5/6: ENTPD5 (102084705), ENTPD6 (102095170); soluble calcium-activated nucleotidase 1: CANT1 (102084729); ectonucleoside triphosphate diphosphohydrolase 4: ENTPD4 (102092438).
  GDP <=> GTP. GTP + H2O <=> GDP + Orthophosphate (R00335, EC 3.6.1.5). Catalysed by apyrase: 102083509, 102083693, ENTPD1, ENTPD8, ENTPD3.
  Guanosine 3'-diphosphate 5'-triphosphate <=> Guanosine 3',5'-bis(diphosphate). Guanosine 3'-diphosphate 5'-triphosphate + H2O <=> Guanosine 3',5'-bis(diphosphate) + Orthophosphate (R03409, EC 3.6.1.11). Catalysed by exopolyphosphatase: PRUNE1 (102094692).
  GDP <=> GTP. GTP + Pyruvate <=> GDP + Phosphoenolpyruvate (R00430, EC 2.7.1.40). Catalysed by pyruvate kinase: PKM.
  GTP <=> 3',5'-Cyclic GMP. GTP <=> 3',5'-Cyclic GMP + Diphosphate (R00434, EC 4.6.1.1, 4.6.1.2). Catalysed by adenylate cyclase 1: ADCY1 (102094612); adenylate cyclase 2: ADCY2 (102097532); adenylate cyclase 3: ADCY3 (102092425); adenylate cyclase 5: ADCY5 (102085466); adenylate cyclase 6: ADCY6 (102092552); adenylate cyclase 7: ADCY7 (102090470); adenylate cyclase 8: ADCY8 (102086133); adenylate cyclase 9: ADCY9 (102095574); guanylate cyclase soluble subunit alpha: GUCY1A1 (102090855), GUCY1A2 (102097143); guanylate cyclase soluble subunit beta: 102091284, GUCY1B1 (102091873); heat-stable enterotoxin receptor: GUCY2C (102098904); guanylate cyclase 2D/E: 102095707; guanylate cyclase 2F: GUCY2F (102086091); atrial natriuretic peptide receptor 1: NPR1 (102097001); atrial natriuretic peptide receptor 2: 102088233, NPR2 (102098846).
  3',5'-Cyclic GMP <=> GMP. 3',5'-Cyclic GMP + H2O <=> GMP (R01234, EC 3.1.4.17, 3.1.4.35). Catalysed by cGMP-inhibited 3',5'-cyclic phosphodiesterase B: PDE3B (102098034); dual 3',5'-cyclic-AMP and -GMP phosphodiesterase 11: PDE11A (102083914); calcium/calmodulin-dependent 3',5'-cyclic nucleotide phosphodiesterase: PDE1A (102086814), PDE1B (102094883), PDE1C (102098603); rod cGMP-specific 3',5'-cyclic phosphodiesterase subunit beta: PDE6B (102089467); cone cGMP-specific 3',5'-cyclic phosphodiesterase subunit alpha': PDE6C (102092176); retinal rod rhodopsin-sensitive cGMP 3',5'-cyclic phosphodiesterase subunit delta: PDE6D (102086877); retinal rod rhodopsin-sensitive cGMP 3',5'-cyclic phosphodiesterase subunit gamma: PDE6G (102096756); retinal cone rhodopsin-sensitive cGMP 3',5'-cyclic phosphodiesterase subunit gamma: PDE6H (102096582); high affinity cGMP-specific 3',5'-cyclic phosphodiesterase 9: PDE9A (102085261); cGMP-specific 3',5'-cyclic phosphodiesterase: PDE5A (102090682); cGMP-dependent 3',5'-cyclic phosphodiesterase: PDE2A (102095986); cAMP and cAMP-inhibited cGMP 3',5'-cyclic phosphodiesterase 10: PDE10A (102085640); cGMP-inhibited 3',5'-cyclic phosphodiesterase A: PDE3A (102086522).
  Guanine <=> GMP. GMP + Diphosphate <=> Guanine + 5-Phospho-alpha-D-ribose 1-diphosphate (R01229, EC 2.4.2.8). Catalysed by hypoxanthine phosphoribosyltransferase: 102088328, HPRT1 (102095993).
  Xanthine <=> Xanthosine 5'-phosphate. Xanthosine 5'-phosphate + Diphosphate <=> Xanthine + 5-Phospho-alpha-D-ribose 1-diphosphate (R02142, EC 2.4.2.8). Catalysed by hypoxanthine phosphoribosyltransferase: 102088328, HPRT1.
  Xanthosine 5'-phosphate <=> Xanthosine. Xanthosine 5'-phosphate + H2O <=> Xanthosine + Orthophosphate (R02719, EC 3.1.3.5). Catalysed by 5'-nucleotidase: NT5M, NT5C1A, NT5C1B, NT5C, NT5C2, 102090381; 5'-nucleotidase: NT5E.
  Xanthosine <=> Xanthine. Xanthosine + Orthophosphate <=> Xanthine + alpha-D-Ribose 1-phosphate (R02297, EC 2.4.2.1). Catalysed by purine-nucleoside phosphorylase: PNP.
  1,7-Dimethylxanthine <=> 5-Acetylamino-6-formylamino-3-methyluracil (R07940, EC 2.3.1.5). Catalysed by arylamine N-acetyltransferase: NAT1 (102085619), 102086109, 106145649.
  1,7-Dimethylxanthine <=> 1,7-Dimethyluric acid. 1,7-Dimethylxanthine + Oxygen + H2O <=> 1,7-Dimethyluric acid + Hydrogen peroxide (R07977, EC 1.17.3.2). Catalysed by xanthine dehydrogenase/oxidase: XDH.
  dGTP <=> dGMP. dGTP + H2O <=> dGMP + Diphosphate (R01855, EC 3.6.1.-). Catalysed by XTP/dITP diphosphohydrolase: ITPA (102084263).
  Deoxyguanosine <=> dGMP. ATP + Deoxyguanosine <=> ADP + dGMP (R01967, EC 2.7.1.113). Catalysed by deoxycitidine/deoxyadenosine/deoxyguanosine kinase: 102091484, DCK (102092948); deoxyguanosine kinase: DGUOK (102089555).
  Deoxyguanosine <=> dGMP. dGMP + H2O <=> Deoxyguanosine + Orthophosphate (R01968, EC 3.1.3.5, 3.1.3.89). Catalysed by 5'-nucleotidase: NT5M, NT5C1A, NT5C1B, NT5C, NT5C2, 102090381; 5'-deoxynucleotidase: HDDC2 (102092661); 5'-nucleotidase: NT5E.
  Deoxyguanosine <=> Guanine. Deoxyguanosine + Orthophosphate <=> Guanine + 2-Deoxy-D-ribose 1-phosphate (R01969, EC 2.4.2.1). Catalysed by purine-nucleoside phosphorylase: PNP.
  Dihydrofolate <=> Folate. Dihydrofolate + NAD+ <=> Folate + NADH + H+ (R02235, EC 1.5.1.3). Catalysed by dihydrofolate reductase: DHFR.
  Folate <=> Tetrahydrofolate. Tetrahydrofolate + 2 NAD+ <=> Folate + 2 NADH + 2 H+ (R00937, EC 1.5.1.3). Catalysed by dihydrofolate reductase: DHFR.
  Tetrahydrofolate <=> 10-Formyltetrahydrofolate. 10-Formyltetrahydrofolate + NADP+ + H2O <=> Tetrahydrofolate + CO2 + NADPH + H+ (R00941, EC 1.5.1.6). Catalysed by formyltetrahydrofolate dehydrogenase: ALDH1L2 (102096623).
  5,10-Methylenetetrahydrofolate <=> 5-Methyltetrahydrofolate. 5-Methyltetrahydrofolate + NADP+ <=> 5,10-Methylenetetrahydrofolate + NADPH + H+ (R01224, EC 1.5.1.53). Catalysed by methylenetetrahydrofolate reductase (NADPH): MTHFR (102089900).
  Tetrahydrofolate <=> Folinic acid. Folinic acid + L-Glutamate <=> Tetrahydrofolate + N-Formyl-L-glutamate (R03189, EC 2.1.2.5). Catalysed by glutamate formiminotransferase / formiminotetrahydrofolate cyclodeaminase: FTCD.
  Folinic acid <=> 5,10-Methenyltetrahydrofolate. ATP + Folinic acid + H+ <=> ADP + Orthophosphate + 5,10-Methenyltetrahydrofolate (R02301, EC 6.3.3.2). Catalysed by 5-formyltetrahydrofolate cyclo-ligase: MTHFS (102092643).
  5,10-Methenyltetrahydrofolate <=> 5-Formiminotetrahydrofolate. 5-Formiminotetrahydrofolate + H+ <=> 5,10-Methenyltetrahydrofolate + Ammonia (R02302, EC 4.3.1.4). Catalysed by glutamate formiminotransferase / formiminotetrahydrofolate cyclodeaminase: FTCD.
  Tetrahydrofolate <=> 10-Formyltetrahydrofolate. L-Methionyl-tRNA + 10-Formyltetrahydrofolate <=> Tetrahydrofolate + N-Formylmethionyl-tRNA (R03940, EC 2.1.2.9). Catalysed by methionyl-tRNA formyltransferase: MTFMT (102084144).

The pathway described above: Metabolic pathways - Columba livia (rock pigeon)
KEGG pathway clv01100
